Transport, Outer Membrane in Bacillus pseudofirmus OF4
Subsystem of EMBL GEMs Bacillus pseudofirmus OF4, a genome-scale metabolic model of Bacillus pseudofirmus OF4. It holds 13 reactions.
The model file names no subsystems; reactions are grouped by the subsystem or pathway that their identifiers have in BiGG, VMH, KEGG or MetaCyc, so a group may be only a fragment of its pathway.

- 3-Methylbutanoic acid [extracellular space] <=> 3-Methylbutanoic acid [periplasm]. 3-methylbutanoic acid transport via diffusion (extracellular to periplasm), no gene assigned.
- 4-Hydroxybenzaldehyde [extracellular space] <=> 4-Hydroxybenzaldehyde [periplasm]. 4-hydroxybenzaldehyde transport via diffusion (extracellular to periplasm), no gene assigned.
- Adenosine [extracellular space] <=> Adenosine [periplasm]. Adenosine transport via diffusion (extracellular to periplasm), no gene assigned.
- Benzaldehyde [periplasm] <=> Benzaldehyde [extracellular space]. Benzaldehyde transport via diffusion (Extra-organism to periplasm), no gene assigned.
- Dodecanoate (n-C12:0) [extracellular space] => Dodecanoate (n-C12:0) [periplasm]. Fatty acid (dodecanoate) transport via facilitated irreversible diffusion (extracellular to periplasm), no gene assigned.
- Guanine [extracellular space] <=> Guanine [periplasm]. Guanine transport via diffusion (extracellular to periplasm), no gene assigned.
- Hexadecanoate (n-C16:0) [extracellular space] => Hexadecanoate (n-C16:0) [periplasm]. Hexadecanoate transport via facilitated irreversible diffusion (extracellular to periplasm), no gene assigned.
- Hexadecenoate (n-C16:1) [extracellular space] => Hexadecenoate (n-C16:1) [periplasm]. Hexadecenoate transport via facilitated irreversible diffusion (extracellular to periplasm), no gene assigned.
- 4-Hydroxyphenylacetate [extracellular space] <=> 4-Hydroxyphenylacetate [periplasm]. 4-hydroxyphenylacetate transport via diffusion (extracellular to periplasm), no gene assigned.
- Protoheme [periplasm] => Protoheme [extracellular space]. Protoheme transport irreversible out via diffusion (periplasm to extracellular), no gene assigned.
- Tetradecanoate (n-C14:0) [extracellular space] => Tetradecanoate (n-C14:0) [periplasm]. Tetradecanoate transport via facilitated irreversible diffusion (extracellular to periplasm), no gene assigned.
- Tetradecenoate (n-C14:1) [extracellular space] => Tetradecenoate (n-C14:1) [periplasm]. Tetradecenoate transport via facilitated irreversible diffusion (extracellular to periplasm), no gene assigned.
- Uridine [extracellular space] <=> Uridine [periplasm]. Uridine transport via diffusion (extracellular to periplasm), no gene assigned.